One subsystem of SRR22360824_bin.10 (ParkinsonLab/Chicken_microbiome), a genome-scale metabolic model of an organism or community that the file does not name: 3 reactions and 1 gene.

1. UDP-N-acetyl-D-glucosamine 2-epimerase, EC 5.1.3.14
   H2O + UDP-N-acetylglucosamine => UDP + N-Acetyl-D-mannosamine  (cytosol)
   Genes: k141_143885_4668_3535

2. UDP-N-acetyl-D-glucosamine 2-epimerase, EC 5.1.3.14
   UDP-N-acetylglucosamine <=> UDP-N-acetyl-D-mannosamine  (cytosol)
   Genes: k141_143885_4668_3535

3. N-acetyl-D-mannosamine N-acetylmannosaminohydrolase, EC 5.1.3.14
   H2O + UDP-N-acetyl-D-mannosamine => UDP + N-Acetyl-D-mannosamine  (cytosol)
   Genes: k141_143885_4668_3535

Subsystem: Escherichia coli serotype O:85/Salmonella enterica serotype O:17 O antigen biosynthesis